One subsystem of AGORA2 Bacteroides uniformis dnLKV2, a genome-scale metabolic model of Bacteroides uniformis dnLKV2, version 2.01: 11 reactions and 20 genes.

1. 3, 4-Dihydroxyphenylethyleneglycol:NAD+ Oxidoreductase, EC 1.1.1.1
   3,4-Dihydroxymandelaldehyde + H+ + NADH ⇌ 3,4-Dihydroxyphenylethyleneglycol + NAD+  (cytosol)
   Genes: C801_RS13315

2. Arogenate dehydrogenase (NAD+), EC 1.3.1.43
   L-Arogenate + NAD+ ⇌ CO2 + NADH + L-tyrosine  (cytosol)
   Genes: 1235787.3.1852_24.peg

3. 2-iminoacetate synthase
   S-Adenosyl-L-methionine + NADPH + L-tyrosine ⇌ 5-Deoxyadenosine + H+ + Iminoglycine + L-methionine + NADP+ + p-Cresol  (cytosol)
   Genes: 1235787.3.2654.peg or 1235787.3.2869.peg

4. Tyrosine Transaminase, EC 2.6.1.1, 2.6.1.5, 2.6.1.57, 2.6.1.9
   2-Oxoglutarate + L-tyrosine ⇌ 3-(4-hydroxyphenyl)pyruvate + L-glutamate  (cytosol)
   Genes: 1235787.3.1186_21.peg or 1235787.3.1428_20.peg or 1235787.3.1850_16_21.peg or 1235787.3.1850_16_21.peg or 1235787.3.228_20.peg or 1235787.3.3206_21.peg

5. indolepyruvate ferredoxin oxidoreductase (hydroxyphenylpyvurate), EC 1.2.7.8
   3-(4-hydroxyphenyl)pyruvate + CoA + Oxidized ferredoxin + H+ ⇌ CO2 + Reduced ferredoxin + 4-Hydroxyphenylacetyl-CoA  (cytosol)

6. phenylacetate-CoA ligase (hydroxyphenylacetate), EC 6.2.1.-
   4-hydroxyphenylacetate + ATP + CoA ⇌ AMP + 4-Hydroxyphenylacetyl-CoA + Diphosphate  (cytosol)

7. 3-Maleylpyruvate cis-trans-isomerase
   Maleylpyruvate ⇌ 3-Fumarylpyruvate  (cytosol)
   Genes: QWU49_RS04020 or QWU49_RS18945 or QWU49_RS01740 or WP_016273512.1

8. prephenate dehydrogenase, EC 1.3.1.12
   NAD+ + Prephenate → 3-(4-hydroxyphenyl)pyruvate + CO2 + NADH  (cytosol)
   Genes: 1235787.3.1852_24.peg

9. PrephenateNADP+ oxidoreductase(decarboxylating), EC 1.3.1.13
   NADP+ + Prephenate → 3-(4-hydroxyphenyl)pyruvate + CO2 + NADPH  (cytosol)
   Genes: C801_RS08835 or WP_016273093.1

10. ATP:[protein]-L-tyrosine O-phosphotransferase (receptor-type)
   ATP + H+ + Protein tyrosine ⇌ Protein Tyrosine Phosphate + ADP  (cytosol)
   Genes: QWU49_RS09080 or WP_035458141.1 or WP_016273944.1 or WP_035457926.1

11. Catechol O-Methyltransferase, EC 2.1.1.6
   S-Adenosyl-L-methionine + Tyramine → N-methyltyraminium + S-Adenosyl-L-homocysteine + H+  (cytosol)
   Genes: C801_RS12980

Genes: 1235787.3.2654.peg, 1235787.3.2869.peg, C801_RS13315, 1235787.3.1852_24.peg, QWU49_RS04020, QWU49_RS18945, QWU49_RS01740, WP_016273512.1, C801_RS08835, WP_016273093.1, QWU49_RS09080, WP_035458141.1, WP_016273944.1, WP_035457926.1, C801_RS12980, 1235787.3.1186_21.peg, 1235787.3.1428_20.peg, 1235787.3.1850_16_21.peg, 1235787.3.228_20.peg, 1235787.3.3206_21.peg

Subsystem: Tyrosine metabolism